One subsystem of Lreu_draft_2 (Lactobacillus_reuteri_MM41A_GEM), a genome-scale metabolic model of Limosilactobacillus reuteri: 4 reactions and 2 genes.
The model file names no subsystems; reactions are grouped by the subsystem or pathway that their identifiers have in BiGG, VMH, KEGG or MetaCyc, so a group may be only a fragment of its pathway.

1. NADH hydratase
   H2O + NADH => (R)-NADHX  (cytosol)
   Genes: s0001_missing or MBLCLPDI_00426

2. NADH hydratase
   H2O + NADH => Adenosine 5'-(3-{5-[(2S)-5-carbamoyl-2-hydroxy-3,4-dihydropyridin-1-yl]-5-deoxy-?-D-ribofuranosyl} dihydrogen diphosphate)  (cytosol)
   Genes: s0001_missing or MBLCLPDI_00426

3. NADPH hydratase
   H2O + NADPH => (R)-NADPHX  (cytosol)
   Genes: s0001_missing or MBLCLPDI_00426

4. NADPH hydratase
   H2O + NADPH => (S)-NADPHX  (cytosol)
   Genes: MBLCLPDI_00426 or s0001_missing

Subsystem: Metabolite Repair